Pathway: Caprolactam degradation - Acinetobacter baumannii AC29
KEGG pathway abw00930
Organism: Acinetobacter baumannii AC29 (Prokaryotes > Bacteria > other Gammaproteobacteria > Acinetobacter)
Derived from the reference map by orthology, which does not show that the pathway is active here.
Class: Metabolism > Xenobiotics biodegradation and metabolism

Reactions:
* Adipyl-CoA => 5-Carboxy-2-pentenoyl-CoA. Adipyl-CoA + FAD <=> 5-Carboxy-2-pentenoyl-CoA + FADH2 (R06943, EC 1.3.99.-). Catalysed by acyl-CoA dehydrogenase: BL01_02060, BL01_02120.
* 5-Carboxy-2-pentenoyl-CoA => (3S)-3-Hydroxyadipyl-CoA. 5-Carboxy-2-pentenoyl-CoA + H2O <=> (3S)-3-Hydroxyadipyl-CoA (R06942, EC 4.2.1.17). Catalysed by enoyl-CoA hydratase: BL01_18025, BL01_01185, BL01_02115; 3-hydroxyacyl-CoA dehydrogenase / enoyl-CoA hydratase / 3-hydroxybutyryl-CoA epimerase: BL01_10580; 3-hydroxyacyl-CoA dehydrogenase / enoyl-CoA hydratase / 3-hydroxybutyryl-CoA epimerase / enoyl-CoA isomerase: fadB (BL01_03285).
* (3S)-3-Hydroxyadipyl-CoA => 3-Oxoadipyl-CoA. (3S)-3-Hydroxyadipyl-CoA + NAD+ <=> 3-Oxoadipyl-CoA + NADH + H+ (R06941, EC 1.1.1.35). Catalysed by 3-hydroxyacyl-CoA dehydrogenase / enoyl-CoA hydratase / 3-hydroxybutyryl-CoA epimerase: BL01_10580; 3-hydroxyacyl-CoA dehydrogenase / enoyl-CoA hydratase / 3-hydroxybutyryl-CoA epimerase / enoyl-CoA isomerase: fadB.
* Cyclohexane => Cyclohexanol. Cyclohexane + Oxygen + NADH + H+ <=> Cyclohexanol + NAD+ + H2O (R06945, EC 1.14.15.3). Catalysed by alkane 1-monooxygenase: BL01_08560.
